Alanine, aspartate and glutamate metabolism in Saccharomyces cerevisiae S288C
Subsystem of Model Exported from COBRA Toolbox (hongzhonglu/yeast_GEM_multi_omics_analysis), a genome-scale metabolic model of Saccharomyces cerevisiae S288C. It holds 10 reactions and 12 genes.

1. aspartate transaminase
   2-oxoglutarate + L-aspartate ⇌ L-glutamate + oxaloacetate  (cytoplasm)
   Genes: AAT2

2. L-alanine transaminase
   2-oxoglutarate + L-alanine ⇌ L-glutamate + pyruvate  (cytoplasm)
   Genes: ALT1

3. Monoamide of a dicarboxylic acid amidohydrolase
   H2O + 2-Oxoglutaramate ⇌ 2-oxoglutarate + ammonium  (cytoplasm)
   Genes: NIT3
   Note: added after new annotation (PR #142)

4. 4-aminobutyrate transaminase
   2-oxoglutarate + gamma-aminobutyrate → L-glutamate + succinic semialdehyde  (cytoplasm)
   Genes: UGA1

5. aspartate transaminase
   2-oxoglutarate + L-aspartate ⇌ L-glutamate + oxaloacetate  (cytoplasm)
   Genes: AAT2

6. glutamine synthetase
   ammonium + ATP + L-glutamate → ADP + H+ + L-glutamine + phosphate  (cytoplasm)
   Genes: GLN1

7. asparagine synthase (glutamine-hydrolysing)
   ATP + H2O + L-aspartate + L-glutamine → AMP + diphosphate + H+ + L-asparagine + L-glutamate  (cytoplasm)
   Genes: ASN2 or ASN1

8. glutamine-fructose-6-phosphate transaminase
   D-fructose 6-phosphate + L-glutamine → alpha-D-glucosamine 6-phosphate + L-glutamate  (cytoplasm)
   Genes: YMR084W or GFA1
   Note: alternative MetaNetX ID MNXR124393 (PR #220)

9. succinate-semialdehyde dehydrogenase (NADP)
   H2O + NADP(+) + succinic semialdehyde → 2 H+ + NADPH + succinate  (cytoplasm)
   Genes: UGA2

10. glutamate dehydrogenase (NADP)
   2-oxoglutarate + ammonium + H+ + NADPH → H2O + L-glutamate + NADP(+)  (cytoplasm)
   Genes: GDH3 or GDH1

Genes: UGA1, ASN2, ASN1, AAT2, GDH3, GDH1, GLN1, YMR084W, GFA1, ALT1, UGA2, NIT3